AGORA 1.03 Clostridium difficile CD196: Pyrimidine catabolism
Organism: Clostridium difficile CD196
15 reactions and 12 genes.

reaction | equation | compartment | EC | gene rule | PMID
DCMPDA: DCMP Deaminase | dCMP + H2O + H+ <-> dUMP + Ammonium | cytosol | 3.5.4.12 | 645462.11.peg.1882 or 645462.11.peg.3479 | -
NTD1: 5-Nucleotidase (dUMP) | dUMP + H2O -> Deoxyuridine + phosphate | cytosol | 3.1.3.5, 3.1.3.89 | 645462.11.peg.2530 | -
DHPM1: Dihydropyrimidinase (5, 6-Dihydrouracil) | 5,6-dihydrouracil + H2O -> N-carbamoyl-beta-alaninate + H+ | cytosol | 3.5.2.2 | 645462.11.peg.3180 or 645462.11.peg.2066 | -
DHPM2: Dihydropyrimidinase (Dihydrothymine) | 5,6-dihydrothymine + H2O -> 3-Ureidoisobutyrate + H+ | cytosol | 3.5.2.2 | 645462.11.peg.3180 or 645462.11.peg.2066 | -
DURAD: Dihydrouracil Dehydrogenase (NADP) | 5,6-dihydrouracil + NADP+ <-> H+ + NADPH + uracil | cytosol | 1.3.1.2 | 645462.11.peg.3181 | -
DURAD2: Dihydrothymin Dehydrogenase (NADP) | 5,6-dihydrothymine + NADP+ <-> H+ + NADPH + Thymine | cytosol | 1.3.1.2 | 645462.11.peg.3181 | -
TMDPP: Thymidine Phosphorylase | phosphate + Thymidine <-> 2-Deoxy-D-ribose 1-phosphate + Thymine | cytosol | 2.4.2.2, 2.4.2.4 | 645462.11.peg.1136 | -
DUTPDP: DUTP Diphosphatase | dUTP + H2O -> dUMP + H+ + Diphosphate | cytosol | 3.6.1.-, 3.6.1.23, 3.6.1.9 | 645462.11.peg.2392 | -
NTD3: 5-Nucleotidase (dCMP) | dCMP + H2O -> Deoxycytidine + phosphate | cytosol | 3.1.3.5, 3.1.3.89 | 645462.11.peg.2530 | -
DCYTD: Deoxycytidine Deaminase | Deoxycytidine + H2O + H+ -> Deoxyuridine + Ammonium | cytosol | 3.5.4.5 | 645462.11.peg.2431 or 645462.11.peg.774 | -
NTD4: 5-Nucleotidase (CMP) | CMP + H2O -> Cytidine + phosphate | cytosol | 3.1.3.5, 3.1.3.91 | 645462.11.peg.2530 | -
CYTD: Cytidine Deaminase | Cytidine + H2O + H+ -> Ammonium + Uridine | cytosol | 3.5.4.5 | 645462.11.peg.2431 or 645462.11.peg.774 | -
NTD5: 5-Nucleotidase (dTMP) | dTMP + H2O -> phosphate + Thymidine | cytosol | 3.1.3.35, 3.1.3.5, 3.1.3.89 | 645462.11.peg.2530 | -
UP4GH: P1,P4-Bis(5-nucleosyl)-tetraphosphate nucleotidohydrolase | H2O + P1,P4-Bis(5-uridyl) tetraphosphate; UppppU <-> 2 H+ + UMP + UTP | cytosol | - | 645462.11.peg.3379 or 645462.11.peg.2441 | -
NTD2: 5-Nucleotidase (UMP) | H2O + UMP -> phosphate + Uridine | cytosol | 3.1.3.5 | 645462.11.peg.2530 | -